Glycerophospholipid metabolism in Bacteroides sp. 3_2_5
Subsystem of AGORA 1.03 Bacteroides sp. 3_2_5, a genome-scale metabolic model of Bacteroides sp. 3_2_5. It holds 108 reactions and 18 genes.

reaction | equation | compartment | EC | gene rule | PMID
1-tetradecanoyl-sn-glycerol 3-phosphate O-acyltransferase (n-C12:0) | 1-acyl-sn-glycerol 3-phosphate(2-) + Dodecanoyl-ACP (n-C12:0ACP) -> acyl carrier protein + 1,2-didodecanoyl-sn-glycerol 3-phosphate | cytosol | 2.3.1.51 | 457392.3.peg.1860 or 457392.3.peg.2871 | -
2-methylbutanoyl-CoA[acyl-carrier-protein] transferase | 2-methylbutanoyl-CoA(4-) + acyl carrier protein <-> 2-methylbutanoyl-ACP,2-methylbutyryl-ACP + CoA | cytosol | - | 457392.3.peg.2455 | -
14-methyl-hexa-decanoyl-ACP[acyl-carrier-protein] transferase | 14-methyl-hexa-decanoyl-ACP + CoA <-> acyl carrier protein + fa12coa,Anteiso-C17:0 CoA Anteisoheptadecanoyl-CoA | cytosol | - | 457392.3.peg.2455 | -
12-methyl-tetra-decanoyl-ACP[acyl-carrier-protein] transferase | 12-methyl-tetra-decanoyl-ACP + CoA <-> acyl carrier protein + fa4coa,Anteiso-C15:0 CoA Anteisopentadecanoyl-CoA | cytosol | - | 457392.3.peg.2455 | -
2-methylpropionyl-CoA[acyl-carrier-protein] transferase | acyl carrier protein + isobutyryl-CoA(4-) <-> 2-methylpropionyl-ACP,isobutyryl-ACP + CoA | cytosol | - | 457392.3.peg.2455 | -
14-methyl-pentadecanoyl-ACP[acyl-carrier-protein] transferase | 14-methyl-pentadecanoyl-ACP + CoA <-> acyl carrier protein + fa6coa,Iso-C16:0 CoA Isohexadecanoyl-CoA | cytosol | - | 457392.3.peg.2455 | -
15-methyl-hexa-decanoyl-ACP[acyl-carrier-protein] transferase | 15-methyl-hexa-decanoyl-ACP + CoA <-> acyl carrier protein + fa11coa, Iso-C17:0 CoA Isoheptadecanoyl-CoA | cytosol | - | 457392.3.peg.2455 | -
13-methyl-tetra-decanoyl-ACP[acyl-carrier-protein] transferase | 13-methyl-tetra-decanoyl-ACP + CoA <-> acyl carrier protein + fa3coa,Iso-C15:0 CoA Isopentadecanoyl-CoA | cytosol | - | 457392.3.peg.2455 | -
12-methyl-tridecanoyl-ACP[acyl-carrier-protein] transferase | 12-methyl-tridecanoyl-ACP + CoA <-> acyl carrier protein + fa1coa,Iso-C14:0 CoA Isotetradecanoyl-CoA | cytosol | - | 457392.3.peg.2455 | -
3-methylbutanoyl-CoA[acyl-carrier-protein] transferase | acyl carrier protein + Isovaleryl-CoA <-> 3-methylbutanoyl-ACP,isovaleryl-ACP + CoA | cytosol | - | 457392.3.peg.2455 | -
hexadecanoyl-ACP[acyl-carrier-protein] transferase | CoA + Palmitoyl-ACP (n-C16:0ACP) <-> acyl carrier protein + Palmitoyl-CoA (n-C16:0CoA) | cytosol | - | 457392.3.peg.2455 | -
stearyl-ACP[acyl-carrier-protein] transferase | CoA + Octadecanoyl-ACP (n-C18:0ACP) <-> acyl carrier protein + Stearoyl-CoA (n-C18:0CoA) | cytosol | - | 457392.3.peg.2455 | -
tetradecanoyl-ACP[acyl-carrier-protein] transferase | CoA + Myristoyl-ACP (n-C14:0ACP) <-> acyl carrier protein + Tetradecanoyl-CoA (n-C14:0CoA) | cytosol | - | 457392.3.peg.2455 | -
myristoyl-1-acylglycerol-3-phosphate O-acyltransferase | 1-tetradecanoyl-sn-glycerol 3-phosphate + Tetradecanoyl-CoA (n-C14:0CoA) -> CoA + 1,2-ditetradecanoyl-sn-glycerol 3-phosphate | cytosol | - | 457392.3.peg.1860 or 457392.3.peg.2871 | -
CDP-diacylglycerol synthetase (n-C14:0) | CTP + H+ + 1,2-ditetradecanoyl-sn-glycerol 3-phosphate -> CDP-1,2-ditetradecanoylglycerol + Diphosphate | cytosol | 2.7.7.41 | 457392.3.peg.2872 or 457392.3.peg.413 | -
Phosphatidylglycerol synthase (n-C14:0) | CDP-1,2-ditetradecanoylglycerol + Glycerol 3-phosphate -> CMP + H+ + Phosphatidylglycerophosphate (ditetradecanoyl, n-C14:0) | cytosol | - | 457392.3.peg.2873 | -
Phosphatidylserine syntase (n-C14:0) | CDP-1,2-ditetradecanoylglycerol + L-serine -> CMP + H+ + phosphatidylserine (ditetradecanoyl, n-C14:0) | cytosol | - | 457392.3.peg.484 | -
Phosphatidylserine decarboxylase (n-C14:0) | H+ + phosphatidylserine (ditetradecanoyl, n-C14:0) -> CO2 + phosphatidylethanolamine (ditetradecanoyl, n-C14:0) | cytosol | - | 457392.3.peg.483 | -
stearoyl-1-acylglycerol-3-phosphate O-acyltransferase | 1-octadecanoyl-sn-glycerol 3-phosphate + Stearoyl-CoA (n-C18:0CoA) -> CoA + 1,2-dioctadecanoyl-sn-glycerol 3-phosphate | cytosol | - | 457392.3.peg.1860 or 457392.3.peg.2871 | -
CDP-diacylglycerol synthetase (n-C18:0) | CTP + H+ + 1,2-dioctadecanoyl-sn-glycerol 3-phosphate -> CDP-1,2-dioctadecanoylglycerol + Diphosphate | cytosol | 2.7.7.41 | 457392.3.peg.2872 or 457392.3.peg.413 | -
Phosphatidylglycerol synthase (n-C18:0) | CDP-1,2-dioctadecanoylglycerol + Glycerol 3-phosphate -> CMP + H+ + Phosphatidylglycerophosphate (dioctadecanoyl, n-C18:0) | cytosol | 2.7.8.5 | 457392.3.peg.2873 | -
Phosphatidylserine syntase (n-C18:0) | CDP-1,2-dioctadecanoylglycerol + L-serine -> CMP + H+ + phosphatidylserine (dioctadecanoyl, n-C18:0) | cytosol | 2.7.8.8 | 457392.3.peg.484 | -
Phosphatidylserine decarboxylase (n-C18:0) | H+ + phosphatidylserine (dioctadecanoyl, n-C18:0) -> CO2 + phosphatidylethanolamine (dioctadecanoyl, n-C18:0) | cytosol | 4.1.1.65 | 457392.3.peg.483 | -
palmitoyl-1-acylglycerol-3-phosphate O-acyltransferase | 1-hexadecanoyl-sn-glycerol 3-phosphate + Palmitoyl-CoA (n-C16:0CoA) -> CoA + 1,2-dihexadecanoyl-sn-glycerol 3-phosphate | cytosol | - | 457392.3.peg.1860 or 457392.3.peg.2871 | -
CDP-diacylglycerol synthetase (n-C16:0) | CTP + H+ + 1,2-dihexadecanoyl-sn-glycerol 3-phosphate -> CDP-1,2-dihexadecanoylglycerol + Diphosphate | cytosol | 2.7.7.41 | 457392.3.peg.2872 or 457392.3.peg.413 | -
Phosphatidylglycerol synthase (n-C16:0) | CDP-1,2-dihexadecanoylglycerol + Glycerol 3-phosphate -> CMP + H+ + Phosphatidylglycerophosphate (dihexadecanoyl, n-C16:0) | cytosol | 2.7.8.5 | 457392.3.peg.2873 | -
Phosphatidylserine syntase (n-C16:0) | CDP-1,2-dihexadecanoylglycerol + L-serine -> CMP + H+ + phosphatidylserine (dihexadecanoyl, n-C16:0) | cytosol | 2.7.8.8 | 457392.3.peg.484 | -
Phosphatidylserine decarboxylase (n-C16:0) | H+ + phosphatidylserine (dihexadecanoyl, n-C16:0) -> CO2 + phosphatidylethanolamine (dihexadecanoyl, n-C16:0) | cytosol | 4.1.1.65 | 457392.3.peg.483 | -
isotetradecanoyl-1-acylglycerol-3-phosphate O-acyltransferase | 1-isotetradecanoyl-sn-glycerol 3-phosphate (12-methyl-tridecanoyl, iso-C14) + fa1coa,Iso-C14:0 CoA Isotetradecanoyl-CoA -> CoA + H+ + 1,2-diisotetradecanoyl-sn-glycerol 3-phosphate (12-methyl-tridecanoyl, iso-C14) | cytosol | - | 457392.3.peg.1860 or 457392.3.peg.2871 | -
isotetradecanoyl-phosphatidate cytidylyltransferase | CTP + H+ + 1,2-diisotetradecanoyl-sn-glycerol 3-phosphate (12-methyl-tridecanoyl, iso-C14) -> CDP-1,2-diisotetradecanoylglycerol (12-methyl-tridecanoyl, iso-C14) + Diphosphate | cytosol | - | 457392.3.peg.2872 or 457392.3.peg.413 | -
isotetradecanoyl-CDPdiacylglycerolsn-glycerol-3-phosphate 3-phosphatidyltransferase | CDP-1,2-diisotetradecanoylglycerol (12-methyl-tridecanoyl, iso-C14) + Glycerol 3-phosphate -> CMP + H+ + Phosphatidylglycerophosphate (12-methyltridecanoyl, iso-C14) | cytosol | - | 457392.3.peg.2873 | -
isotetradecanoyl-CDPdiacylglycerol-serine O-phosphatidyltransferase | CDP-1,2-diisotetradecanoylglycerol (12-methyl-tridecanoyl, iso-C14) + L-serine -> CMP + H+ + Phosphatidylserine (12-methyl-tridecanoyl, iso-C14) | cytosol | - | 457392.3.peg.484 | -
isotetradecanoyl-phosphatidylserine decarboxylase | H+ + Phosphatidylserine (12-methyl-tridecanoyl, iso-C14) -> CO2 + Phosphatidylethanolamine (12-methyl-tridecanoyl, iso-C14) | cytosol | - | 457392.3.peg.483 | -
isopentadecanoyl-1-acylglycerol-3-phosphate O-acyltransferase | 1-isopentadecanoyl-sn-glycerol 3-phosphate (13-methyl-tetradecanoyl, iso-C15) + fa3coa,Iso-C15:0 CoA Isopentadecanoyl-CoA -> CoA + H+ + 1,2-diisopentadecanoyl-sn-glycerol 3-phosphate (13-methyl-tetradecanoyl, iso-C15) | cytosol | - | 457392.3.peg.1860 or 457392.3.peg.2871 | -
isopentadecanoyl-phosphatidate cytidylyltransferase | CTP + H+ + 1,2-diisopentadecanoyl-sn-glycerol 3-phosphate (13-methyl-tetradecanoyl, iso-C15) -> CDP-1,2-diisopentadecanoylglycerol (13-methyl-tetradecanoyl, iso-C15) + Diphosphate | cytosol | - | 457392.3.peg.2872 or 457392.3.peg.413 | -
isopentadecanoyl-CDPdiacylglycerolsn-glycerol-3-phosphate 3-phosphatidyltransferase | CDP-1,2-diisopentadecanoylglycerol (13-methyl-tetradecanoyl, iso-C15) + Glycerol 3-phosphate -> CMP + H+ + Phosphatidylglycerophosphate (13-methyltetradecanoyl, iso-C15) | cytosol | - | 457392.3.peg.2873 | -
isopentadecanoyl-CDPdiacylglycerol-serine O-phosphatidyltransferase | CDP-1,2-diisopentadecanoylglycerol (13-methyl-tetradecanoyl, iso-C15) + L-serine -> CMP + H+ + Phosphatidylserine (13-methyl-tetradecanoyl, iso-C15) | cytosol | - | 457392.3.peg.484 | -
isopentadecanoyl-phosphatidylserine decarboxylase | H+ + Phosphatidylserine (13-methyl-tetradecanoyl, iso-C15) -> CO2 + Phosphatidylethanolamine (13-methyl-tetradecanoyl, iso-C15) | cytosol | - | 457392.3.peg.483 | -
isoheptadecanoyl-1-acylglycerol-3-phosphate O-acyltransferase | 1-isoheptadecanoyl-sn-glycerol 3-phosphate (15-methyl-hexadecanoyl, iso-C17) + fa11coa, Iso-C17:0 CoA Isoheptadecanoyl-CoA -> CoA + 1,2-diisoheptadecanoyl-sn-glycerol 3-phosphate (15-methyl-hexadecanoyl, iso-C17) | cytosol | - | 457392.3.peg.1860 or 457392.3.peg.2871 | -
isoheptadecanoyl-phosphatidate cytidylyltransferase | CTP + H+ + 1,2-diisoheptadecanoyl-sn-glycerol 3-phosphate (15-methyl-hexadecanoyl, iso-C17) -> CDP-1,2-diisoheptadecanoylglycerol (15-methyl-hexadecanoyl, iso-C17) + Diphosphate | cytosol | - | 457392.3.peg.2872 or 457392.3.peg.413 | -
isoheptadecanoyl-CDPdiacylglycerolsn-glycerol-3-phosphate 3-phosphatidyltransferase | CDP-1,2-diisoheptadecanoylglycerol (15-methyl-hexadecanoyl, iso-C17) + Glycerol 3-phosphate -> CMP + H+ + Phosphatidylglycerophosphate (15-methyl-hexadecanoyl, iso-C17) | cytosol | - | 457392.3.peg.2873 | -
isoheptadecanoyl-CDPdiacylglycerol-serine O-phosphatidyltransferase | CDP-1,2-diisoheptadecanoylglycerol (15-methyl-hexadecanoyl, iso-C17) + L-serine -> CMP + H+ + Phosphatidylserine (15-methyl-hexadecanoyl, iso-C17) | cytosol | - | 457392.3.peg.484 | -
isoheptadecanoyl-phosphatidylserine decarboxylase | H+ + Phosphatidylserine (15-methyl-hexadecanoyl, iso-C17) -> CO2 + Phosphatidylethanolamine (15-methyl-hexadecanoyl, iso-C17) | cytosol | - | 457392.3.peg.483 | -
isohexadecanoyl-1-acylglycerol-3-phosphate O-acyltransferase | 1-isohexadecanoyl-sn-glycerol 3-phosphate (14-methyl-pentadecanoyl, iso-C16) + fa6coa,Iso-C16:0 CoA Isohexadecanoyl-CoA -> CoA + H+ + 1,2-diisohexadecanoyl-sn-glycerol 3-phosphate (14-methyl-pentadecanoyl, iso-C16) | cytosol | - | 457392.3.peg.1860 or 457392.3.peg.2871 | -
isohexadecanoyl-phosphatidate cytidylyltransferase | CTP + H+ + 1,2-diisohexadecanoyl-sn-glycerol 3-phosphate (14-methyl-pentadecanoyl, iso-C16) -> CDP-1,2-diisohexadecanoylglycerol (14-methyl-pentadecanoyl, iso-C16) + Diphosphate | cytosol | - | 457392.3.peg.2872 or 457392.3.peg.413 | -
isohexadecanoyl-CDPdiacylglycerolsn-glycerol-3-phosphate 3-phosphatidyltransferase | CDP-1,2-diisohexadecanoylglycerol (14-methyl-pentadecanoyl, iso-C16) + Glycerol 3-phosphate -> CMP + H+ + Phosphatidylglycerophosphate (14-methylpentadecanoyl, iso-C16) | cytosol | - | 457392.3.peg.2873 | -
isohexadecanoyl-CDPdiacylglycerol-serine O-phosphatidyltransferase | CDP-1,2-diisohexadecanoylglycerol (14-methyl-pentadecanoyl, iso-C16) + L-serine -> CMP + H+ + Phosphatidylserine (14-methyl-pentadecanoyl, iso-C16) | cytosol | - | 457392.3.peg.484 | -
isohexadecanoyl-phosphatidylserine decarboxylase | H+ + Phosphatidylserine (14-methyl-pentadecanoyl, iso-C16) -> CO2 + Phosphatidylethanolamine (14-methyl-pentadecanoyl, iso-C16) | cytosol | - | 457392.3.peg.483 | -
anteisopentadecanoyl-1-acylglycerol-3-phosphate O-acyltransferase | 1-anteisopentadecanoyl-sn-glycerol 3-phosphate (12-methyl-tetradecanoyl, anteiso-C15) + fa4coa,Anteiso-C15:0 CoA Anteisopentadecanoyl-CoA -> CoA + H+ + 1,2-dianteisopentadecanoyl-sn-glycerol 3-phosphate (12-methyl-tetradecanoyl, anteiso-C15) | cytosol | - | 457392.3.peg.1860 or 457392.3.peg.2871 | -
anteisopentadecanoyl-phosphatidate cytidylyltransferase | CTP + H+ + 1,2-dianteisopentadecanoyl-sn-glycerol 3-phosphate (12-methyl-tetradecanoyl, anteiso-C15) -> CDP-1,2-dianteisopentadecanoylglycerol (12-methyl-tetradecanoyl, anteiso-C15) + Diphosphate | cytosol | - | 457392.3.peg.2872 or 457392.3.peg.413 | -
anteisopentadecanoyl-CDPdiacylglycerolsn-glycerol-3-phosphate 3-phosphatidyltransferase | CDP-1,2-dianteisopentadecanoylglycerol (12-methyl-tetradecanoyl, anteiso-C15) + Glycerol 3-phosphate -> CMP + H+ + Phosphatidylglycerophosphate (12-methyl-tetradecanoyl, anteiso-C15) | cytosol | - | 457392.3.peg.2873 | -
anteisopentadecanoyl-CDPdiacylglycerol-serine O-phosphatidyltransferase | CDP-1,2-dianteisopentadecanoylglycerol (12-methyl-tetradecanoyl, anteiso-C15) + L-serine -> CMP + H+ + Phosphatidylserine (12-methyl-tetradecanoyl, anteiso-C15) | cytosol | - | 457392.3.peg.484 | -
anteisopentadecanoyl-phosphatidylserine decarboxylase | H+ + Phosphatidylserine (12-methyl-tetradecanoyl, anteiso-C15) -> CO2 + Phosphatidylethanolamine (12-methyl-tetradecanoyl, anteiso-C15) | cytosol | - | 457392.3.peg.483 | -
anteisoheptadecanoyl-1-acylglycerol-3-phosphate O-acyltransferase | 1-anteisoheptadecanoyl-sn-glycerol 3-phosphate (14-methyl-hexadecanoyl, anteiso-C17) + fa12coa,Anteiso-C17:0 CoA Anteisoheptadecanoyl-CoA -> CoA + 1,2-dianteisoheptadecanoyl-sn-glycerol 3-phosphate (14-methyl-hexadecanoyl, anteiso-C17) | cytosol | - | 457392.3.peg.1860 or 457392.3.peg.2871 | -
anteisoheptadecanoyl-phosphatidate cytidylyltransferase | CTP + H+ + 1,2-dianteisoheptadecanoyl-sn-glycerol 3-phosphate (14-methyl-hexadecanoyl, anteiso-C17) -> CDP-1,2-dianteisoheptadecanoylglycerol (14-methyl-hexadecanoyl, anteiso-C17) + Diphosphate | cytosol | - | 457392.3.peg.2872 or 457392.3.peg.413 | -
anteisoheptadecanoyl-CDPdiacylglycerolsn-glycerol-3-phosphate 3-phosphatidyltransferase | CDP-1,2-dianteisoheptadecanoylglycerol (14-methyl-hexadecanoyl, anteiso-C17) + Glycerol 3-phosphate -> CMP + H+ + Phosphatidylglycerophosphate (14-methyl-hexadecanoyl, anteiso-C17) | cytosol | - | 457392.3.peg.2873 | -
anteisoheptadecanoyl-CDPdiacylglycerol-serine O-phosphatidyltransferase | CDP-1,2-dianteisoheptadecanoylglycerol (14-methyl-hexadecanoyl, anteiso-C17) + L-serine -> CMP + H+ + Phosphatidylserine (14-methyl-hexadecanoyl, anteiso-C17) | cytosol | - | 457392.3.peg.484 | -
anteisoheptadecanoyl-phosphatidylserine decarboxylase | H+ + Phosphatidylserine (14-methyl-hexadecanoyl, anteiso-C17) -> CO2 + Phosphatidylethanolamine (14-methyl-hexadecanoyl, anteiso-C17) | cytosol | - | 457392.3.peg.483 | -
CDP-diacylglycerol synthetase (n-C12:0) | CTP + H+ + 1,2-didodecanoyl-sn-glycerol 3-phosphate -> CDP-1,2-didodecanoylglycerol + Diphosphate | cytosol | 2.7.7.41 | 457392.3.peg.2872 or 457392.3.peg.413 | -
Phosphatidylglycerol synthase (n-C12:0) | CDP-1,2-didodecanoylglycerol + Glycerol 3-phosphate -> CMP + H+ + Phosphatidylglycerophosphate (didodecanoyl, n-C12:0) | cytosol | 2.7.8.5 | 457392.3.peg.2873 | -
Phosphatidylserine syntase (n-C12:0) | CDP-1,2-didodecanoylglycerol + L-serine -> CMP + H+ + phosphatidylserine (didodecanoyl, n-C12:0) | cytosol | 2.7.8.8 | 457392.3.peg.484 | -
Phosphatidylserine decarboxylase (n-C12:0) | H+ + phosphatidylserine (didodecanoyl, n-C12:0) -> CO2 + phosphatidylethanolamine (didodecanoyl, n-C12:0) | cytosol | 4.1.1.65 | 457392.3.peg.483 | -
1-tetradecanoyl-sn-glycerol 3-phosphate O-acyltransferase (n-C14:0) | 1-tetradecanoyl-sn-glycerol 3-phosphate + Myristoyl-ACP (n-C14:0ACP) -> acyl carrier protein + 1,2-ditetradecanoyl-sn-glycerol 3-phosphate | cytosol | 2.3.1.51 | 457392.3.peg.1860 or 457392.3.peg.2871 | -
1-tetradec-7-enoyl-sn-glycerol 3-phosphate O-acyltransferase (n-C14:1) | 1-tetradec-7-enoyl-sn-glycerol 3-phosphate + cis-tetradec-7-enoyl-[acyl-carrier protein] (n-C14:1) -> acyl carrier protein + 1,2-ditetradec-7-enoyl-sn-glycerol 3-phosphate | cytosol | 2.3.1.51 | 457392.3.peg.1860 or 457392.3.peg.2871 | -
CDP-diacylglycerol synthetase (n-C14:1) | CTP + H+ + 1,2-ditetradec-7-enoyl-sn-glycerol 3-phosphate -> CDP-1,2-ditetradec-7-enoylglycerol + Diphosphate | cytosol | 2.7.7.41 | 457392.3.peg.2872 or 457392.3.peg.413 | -
Phosphatidylglycerol synthase (n-C14:1) | CDP-1,2-ditetradec-7-enoylglycerol + Glycerol 3-phosphate -> CMP + H+ + Phosphatidylglycerophosphate (ditetradec-7-enoyl, n-C14:1) | cytosol | - | 457392.3.peg.2873 | -
Phosphatidylserine syntase (n-C14:1) | CDP-1,2-ditetradec-7-enoylglycerol + L-serine -> CMP + H+ + phosphatidylserine (ditetradec-7-enoyl, n-C14:1) | cytosol | - | 457392.3.peg.484 | -
Phosphatidylserine decarboxylase (n-C14:1) | H+ + phosphatidylserine (ditetradec-7-enoyl, n-C14:1) -> CO2 + phosphatidylethanolamine (ditetradec-7-enoyl, n-C14:1) | cytosol | - | 457392.3.peg.483 | -
1-hexadecanoyl-sn-glycerol 3-phosphate O-acyltransferase (n-C16:0) | 1-hexadecanoyl-sn-glycerol 3-phosphate + Palmitoyl-ACP (n-C16:0ACP) -> acyl carrier protein + 1,2-dihexadecanoyl-sn-glycerol 3-phosphate | cytosol | 2.3.1.51 | 457392.3.peg.1860 or 457392.3.peg.2871 | -
1-hexadec-7-enoyl-sn-glycerol 3-phosphate O-acyltransferase (n-C16:1) | 1-hexadec-9-enoyl-sn-glycerol 3-phosphate + cis-hexadec-9-enoyl-[acyl-carrier protein] (n-C16:1) -> acyl carrier protein + 1,2-dihexadec-9-enoyl-sn-glycerol 3-phosphate | cytosol | 2.3.1.51 | 457392.3.peg.1860 or 457392.3.peg.2871 | -
CDP-diacylglycerol synthetase (n-C16:1) | CTP + H+ + 1,2-dihexadec-9-enoyl-sn-glycerol 3-phosphate -> CDP-1,2-dihexadec-9-enoylglycerol + Diphosphate | cytosol | 2.7.7.41 | 457392.3.peg.2872 or 457392.3.peg.413 | -
Phosphatidylglycerol synthase (n-C16:1) | CDP-1,2-dihexadec-9-enoylglycerol + Glycerol 3-phosphate -> CMP + H+ + Phosphatidylglycerophosphate (dihexadec-9-enoyl, n-C16:1) | cytosol | 2.7.8.5 | 457392.3.peg.2873 | -
Phosphatidylserine syntase (n-C16:1) | CDP-1,2-dihexadec-9-enoylglycerol + L-serine -> CMP + H+ + phosphatidylserine (dihexadec-9-enoyl, n-C16:1) | cytosol | 2.7.8.8 | 457392.3.peg.484 | -
Phosphatidylserine decarboxylase (n-C16:1) | H+ + phosphatidylserine (dihexadec-9-enoyl, n-C16:1) -> CO2 + phosphatidylethanolamine (dihexadec-9enoyl, n-C16:1) | cytosol | 4.1.1.65 | 457392.3.peg.483 | -
1-octadecanoyl-sn-glycerol 3-phosphate O-acyltransferase (n-C18:0) | 1-octadecanoyl-sn-glycerol 3-phosphate + Octadecanoyl-ACP (n-C18:0ACP) -> acyl carrier protein + 1,2-dioctadecanoyl-sn-glycerol 3-phosphate | cytosol | 2.3.1.51 | 457392.3.peg.1860 or 457392.3.peg.2871 | -
1-octadec-7-enoyl-sn-glycerol 3-phosphate O-acyltransferase (n-C18:1) | 1-octadec-11-enoyl-sn-glycerol 3-phosphate + cis-octadec-11-enoyl-[acyl-carrier protein] (n-C18:1) -> acyl carrier protein + 1,2-dioctadec-11-enoyl-sn-glycerol 3-phosphate | cytosol | 2.3.1.51 | 457392.3.peg.1860 or 457392.3.peg.2871 | -
CDP-diacylglycerol synthetase (n-C18:1) | CTP + H+ + 1,2-dioctadec-11-enoyl-sn-glycerol 3-phosphate -> CDP-1,2-dioctadec-11-enoylglycerol + Diphosphate | cytosol | 2.7.7.41 | 457392.3.peg.2872 or 457392.3.peg.413 | -
Phosphatidylglycerol synthase (n-C18:1) | CDP-1,2-dioctadec-11-enoylglycerol + Glycerol 3-phosphate -> CMP + H+ + Phosphatidylglycerophosphate (dioctadec-11-enoyl, n-C18:1) | cytosol | 2.7.8.5 | 457392.3.peg.2873 | -
Phosphatidylserine syntase (n-C18:1) | CDP-1,2-dioctadec-11-enoylglycerol + L-serine -> CMP + H+ + phosphatidylserine (dioctadec-11-enoyl, n-C18:1) | cytosol | 2.7.8.8 | 457392.3.peg.484 | -
Phosphatidylserine decarboxylase (n-C18:1) | H+ + phosphatidylserine (dioctadec-11-enoyl, n-C18:1) -> CO2 + phosphatidylethanolamine (dioctadec-11-enoyl, n-C18:1) | cytosol | 4.1.1.65 | 457392.3.peg.483 | -
myristoyl-cardiolipin synthase | 2 Phosphatidylglycerol (ditetradecanoyl, n-C14:0) <-> cardiolipin (tetratetradecanoyl, n-C14:0) + Glycerol | cytosol | - | 457392.3.peg.3012 or 457392.3.peg.440 | -
palmitoyl-cardiolipin synthase | 2 Phosphatidylglycerol (dihexadecanoyl, n-C16:0) <-> cardiolipin (tetrahexadecanoyl, n-C16:0) + Glycerol | cytosol | - | 457392.3.peg.3012 or 457392.3.peg.440 | -
stearoyl-cardiolipin synthase | 2 Phosphatidylglycerol (dioctadecanoyl, n-C18:0) <-> cardiolipin (tetraoctadecanoyl, n-C18:0) + Glycerol | cytosol | - | 457392.3.peg.3012 or 457392.3.peg.440 | -
anteisopentadecanoyl-cardiolipin synthase | 2 Phosphatidylglycerol (12-methyl-tetradecanoyl, anteiso-C15) <-> cardiolipin (12-methyl-tetradecanoyl, anteiso-C15) + Glycerol | cytosol | - | 457392.3.peg.3012 or 457392.3.peg.440 | -
anteisoheptadecanoyl-cardiolipin synthase | 2 Phosphatidylglycerol (14-methyl-hexadecanoyl, anteiso-C17) <-> cardiolipin (14-methyl-hexadecanoyl, anteiso-C17) + Glycerol | cytosol | - | 457392.3.peg.3012 or 457392.3.peg.440 | -
isotetradecanoyl-cardiolipin synthase | 2 Phosphatidylglycerol (12-methyltridecanoyl, iso-C14) <-> cardiolipin (12-methyl-tridecanoyl, iso-C14) + Glycerol | cytosol | - | 457392.3.peg.3012 or 457392.3.peg.440 | -
isopentadecanoyl-cardiolipin synthase | 2 Phosphatidylglycerol (13-methyltetradecanoyl, iso-C15) <-> cardiolipin (13-methyl-tetradecanoyl, iso-C15) + Glycerol | cytosol | - | 457392.3.peg.3012 or 457392.3.peg.440 | -
isohexadecanoyl-cardiolipin synthase | 2 Phosphatidylglycerol (14-methylpentadecanoyl, iso-C16) <-> cardiolipin (14-methyl-pentadecanoyl, iso-C16) + Glycerol | cytosol | - | 457392.3.peg.3012 or 457392.3.peg.440 | -
isoheptadecanoyl-cardiolipin synthase | 2 Phosphatidylglycerol (15-methyl-hexadecanoyl, iso-C17) <-> cardiolipin (15-methyl-hexadecanoyl, iso-C17) + Glycerol | cytosol | - | 457392.3.peg.3012 or 457392.3.peg.440 | -
diacylglycerol kinase (n-C12:0) | 1,2-Diacyl-sn-glycerol (didodecanoyl, n-C12:0) + ATP -> ADP + H+ + 1,2-didodecanoyl-sn-glycerol 3-phosphate | cytosol | - | 457392.3.peg.2367 | -
diacylglycerol kinase (n-C14:0) | 1,2-Diacyl-sn-glycerol (ditetradecanoyl, n-C14:0) + ATP -> ADP + H+ + 1,2-ditetradecanoyl-sn-glycerol 3-phosphate | cytosol | - | 457392.3.peg.2367 | -
diacylglycerol kinase (n-C14:1) | 1,2-Diacyl-sn-glycerol (ditetradec-7-enoyl, n-C14:1) + ATP -> ADP + H+ + 1,2-ditetradec-7-enoyl-sn-glycerol 3-phosphate | cytosol | - | 457392.3.peg.2367 | -
diacylglycerol kinase (n-C16:0) | 1,2-Diacyl-sn-glycerol (dihexadecanoyl, n-C16:0) + ATP -> ADP + H+ + 1,2-dihexadecanoyl-sn-glycerol 3-phosphate | cytosol | 2.7.1.107 | 457392.3.peg.2367 | -
diacylglycerol kinase (n-C16:1) | 1,2-Diacyl-sn-glycerol (dihexadec-9-enoyl, n-C16:1) + ATP -> ADP + H+ + 1,2-dihexadec-9-enoyl-sn-glycerol 3-phosphate | cytosol | - | 457392.3.peg.2367 | -
diacylglycerol kinase (n-C18:0) | 1,2-Diacyl-sn-glycerol (dioctadecanoyl, n-C18:0) + ATP -> ADP + H+ + 1,2-dioctadecanoyl-sn-glycerol 3-phosphate | cytosol | - | 457392.3.peg.2367 | -
diacylglycerol kinase (n-C18:1) | 1,2-Diacyl-sn-glycerol (dioctadec-11-enoyl, n-C18:1) + ATP -> ADP + H+ + 1,2-dioctadec-11-enoyl-sn-glycerol 3-phosphate | cytosol | - | 457392.3.peg.2367 | -
Glycerophosphodiester Phosphodiesterase (Glycerophosphocholine) | sn-Glycero-3-phosphocholine + H2O -> Choline + Glycerol 3-phosphate + H+ | cytosol | 3.1.4.2, 3.1.4.46 | 457392.3.peg.3358 and 457392.3.peg.3971 | -
Glycerol-3-Phosphate Dehydrogenase (NAD) | Glycerol 3-phosphate + NAD+ <-> Dihydroxyacetone phosphate + H+ + NADH | cytosol | 1.1.1.8, 1.1.1.94 | 457392.3.peg.3094 | -
Alkaline Phosphatase | Dihydroxyacetone phosphate + H2O -> glycerone + phosphate | cytosol | 3.1.3, 3.1.3.1, 3.1.3.2 | 457392.3.peg.1482 or 457392.3.peg.3624 or (457392.3.peg.674 and 457392.3.peg.675) | -
glycerol-3-phosphate dehydrogenase (NADP) | Glycerol 3-phosphate + NADP+ <-> Dihydroxyacetone phosphate + H+ + NADPH | cytosol | 1.1.1.94 | 457392.3.peg.3094 | -
Glycerophosphodiester phosphodiesterase (Glycerophosphoethanolamine) | sn-Glycero-3-phosphoethanolamine + H2O -> Ethanolamine + Glycerol 3-phosphate + H+ | cytosol | 3.1.4.2, 3.1.4.46 | 457392.3.peg.3358 and 457392.3.peg.3971 | -
Glycerophosphodiester phosphodiesterase (Glycerophosphoglycerol) | Glycerophosphoglycerol + H2O -> Glycerol 3-phosphate + Glycerol + H+ | cytosol | 3.1.4.46 | 457392.3.peg.3358 and 457392.3.peg.3971 | -
anteisoheptadecanoyl-Diacylglycerol kinase | 1,2-Dianteisoheptadecanoyl-sn-glycerol + ATP -> ADP + H+ + 1,2-dianteisoheptadecanoyl-sn-glycerol 3-phosphate (14-methyl-hexadecanoyl, anteiso-C17) | cytosol | - | 457392.3.peg.2367 | -
anteisopentadecanoyl-Diacylglycerol kinase | 1,2-Dianteisopentadecanoyl-sn-glycerol + ATP -> ADP + H+ + 1,2-dianteisopentadecanoyl-sn-glycerol 3-phosphate (12-methyl-tetradecanoyl, anteiso-C15) | cytosol | - | 457392.3.peg.2367 | -
isoheptadecanoyl-Diacylglycerol kinase | 1,2-Diisoheptadecanoyl-sn-glycerol + ATP -> ADP + H+ + 1,2-diisoheptadecanoyl-sn-glycerol 3-phosphate (15-methyl-hexadecanoyl, iso-C17) | cytosol | - | 457392.3.peg.2367 | -
isohexadecanoyl-Diacylglycerol kinase | 1,2-Diisohexadecanoyl-sn-glycerol + ATP -> ADP + H+ + 1,2-diisohexadecanoyl-sn-glycerol 3-phosphate (14-methyl-pentadecanoyl, iso-C16) | cytosol | - | 457392.3.peg.2367 | -
isopentadecanoyl-Diacylglycerol kinase | 1,2-Diisopentadecanoyl-sn-glycerol + ATP -> ADP + H+ + 1,2-diisopentadecanoyl-sn-glycerol 3-phosphate (13-methyl-tetradecanoyl, iso-C15) | cytosol | - | 457392.3.peg.2367 | -
isotetradecanoyl-Diacylglycerol kinase | 1,2-Diisotetradecanoyl-sn-glycerol + ATP -> ADP + H+ + 1,2-diisotetradecanoyl-sn-glycerol 3-phosphate (12-methyl-tridecanoyl, iso-C14) | cytosol | - | 457392.3.peg.2367 | -

Genes: 457392.3.peg.2455, 457392.3.peg.1860, 457392.3.peg.2871, 457392.3.peg.1482, 457392.3.peg.3624, 457392.3.peg.674, 457392.3.peg.675, 457392.3.peg.3012, 457392.3.peg.440, 457392.3.peg.2367, 457392.3.peg.2872, 457392.3.peg.413, 457392.3.peg.3094, 457392.3.peg.3358, 457392.3.peg.3971, 457392.3.peg.2873, 457392.3.peg.483, 457392.3.peg.484